EMBL GEMs Bradyrhizobium elkanii WSM2783: Purine and Pyrimidine Biosynthesis
Organism: Bradyrhizobium elkanii WSM2783
20 reactions and 22 genes.
The model file names no subsystems; reactions are grouped by the subsystem or pathway that their identifiers have in BiGG, VMH, KEGG or MetaCyc, so a group may be only a fragment of its pathway.

reaction | equation | compartment | EC | gene rule | PMID
ADSS: Adenylosuccinate synthase | L-Aspartate + GTP + IMP -> N6-(1,2-Dicarboxyethyl)-AMP + GDP + 2 H+ + Phosphate | cytosol | 6.3.4.4 | WP_028163814.1 | -
ADSL1r: Adenylsuccinate lyase | N6-(1,2-Dicarboxyethyl)-AMP <-> AMP + Fumarate | cytosol | 4.3.2.2 | WP_028166400.1 | -
ADSL2r: Adenylosuccinate lyase | (S)-2-[5-Amino-1-(5-phospho-D-ribosyl)imidazole-4-carboxamido]succinate <-> 5-Amino-1-(5-Phospho-D-ribosyl)imidazole-4-carboxamide + Fumarate | cytosol | 4.3.2.2 | WP_028166400.1 | -
AICART: Phosphoribosylaminoimidazolecarboxamide formyltransferase | 10-Formyltetrahydrofolate + 5-Amino-1-(5-Phospho-D-ribosyl)imidazole-4-carboxamide <-> 5-Formamido-1-(5-phospho-D-ribosyl)imidazole-4-carboxamide + 5,6,7,8-Tetrahydrofolate | cytosol | 2.1.2.3 | WP_028165216.1 | -
IMPC: IMP cyclohydrolase | H2O + IMP <-> 5-Formamido-1-(5-phospho-D-ribosyl)imidazole-4-carboxamide | cytosol | 3.5.4.10 | WP_028165216.1 | -
GARFT: Phosphoribosylglycinamide formyltransferase | 10-Formyltetrahydrofolate + N1-(5-Phospho-D-ribosyl)glycinamide <-> N2-Formyl-N1-(5-phospho-D-ribosyl)glycinamide + H+ + 5,6,7,8-Tetrahydrofolate | cytosol | 2.1.2.2 | WP_028165889.1 | -
PRFGS: Phosphoribosylformylglycinamidine synthase | ATP + N2-Formyl-N1-(5-phospho-D-ribosyl)glycinamide + L-Glutamine + H2O -> ADP + 2-(Formamido)-N1-(5-phospho-D-ribosyl)acetamidine + L-Glutamate + H+ + Phosphate | cytosol | 6.3.5.3 | WP_028166377.1 or WP_028166382.1 | -
PRAIS: Phosphoribosylaminoimidazole synthase | ATP + 2-(Formamido)-N1-(5-phospho-D-ribosyl)acetamidine -> ADP + 5-amino-1-(5-phospho-D-ribosyl)imidazole + 2 H+ + Phosphate | cytosol | 6.3.3.1 | WP_028165890.1 | -
ASPCT: Aspartate carbamoyltransferase | L-Aspartate + Carbamoyl phosphate -> N-Carbamoyl-L-aspartate + H+ + Phosphate | cytosol | 2.1.3.2 | WP_028166685.1 | -
DHORTS: Dihydroorotase | (S)-Dihydroorotate + H2O <-> N-Carbamoyl-L-aspartate + H+ | cytosol | 3.5.2.3 | WP_028166686.1 or WP_028166924.1 | -
CTPS2: CTP synthase (glutamine) | ATP + L-Glutamine + H2O + UTP -> ADP + CTP + L-Glutamate + 2 H+ + Phosphate | cytosol | 6.3.4.2 | WP_028167525.1 | -
DHORD5: Dihydroorotic acid (menaquinone-8) | (S)-Dihydroorotate + Menaquinone 8 -> Menaquinol 8 + Orotate | cytosol | - | - | -
ORPT: Orotate phosphoribosyltransferase | Orotidine 5'-phosphate + Diphosphate <-> Orotate + 5-Phospho-alpha-D-ribose 1-diphosphate | cytosol | 2.4.2.10 | WP_028168036.1 | -
GLUPRT: Glutamine phosphoribosyldiphosphate amidotransferase | L-Glutamine + H2O + 5-Phospho-alpha-D-ribose 1-diphosphate -> L-Glutamate + Diphosphate + 5-Phospho-beta-D-ribosylamine | cytosol | 2.4.2.14 | WP_028166052.1 or WP_080664223.1 | -
PRAGSr: Phosphoribosylglycinamide synthase | ATP + Glycine + 5-Phospho-beta-D-ribosylamine <-> ADP + N1-(5-Phospho-D-ribosyl)glycinamide + H+ + Phosphate | cytosol | 6.3.4.13 | WP_028165890.1 or WP_028166934.1 | -
IMPD: IMP dehydrogenase | H2O + IMP + NAD+ -> H+ + NADH + Xanthosine 5'-phosphate | cytosol | 1.1.1.205 | WP_028162091.1 or WP_028164648.1 | -
GMPS: GMP synthase | ATP + Ammonium + Xanthosine 5'-phosphate -> AMP + GMP + 2 H+ + Diphosphate | cytosol | 6.3.5.2 | WP_028164654.1 or WP_028165195.1 | -
GMPS2: GMP synthase | ATP + L-Glutamine + H2O + Xanthosine 5'-phosphate -> AMP + L-Glutamate + GMP + 2 H+ + Diphosphate | cytosol | 6.3.5.2 | WP_028164654.1 or WP_028165195.1 | -
OMPDC: Orotidine-5'-phosphate decarboxylase | H+ + Orotidine 5'-phosphate -> CO2 + UMP | cytosol | 4.1.1.23 | WP_028164808.1 | -
PRASCSi: Phosphoribosylaminoimidazolesuccinocarboxamide synthase | 5-amino-1-(5-phospho-D-ribosyl)imidazole-4-carboxylate + L-Aspartate + ATP -> (S)-2-[5-Amino-1-(5-phospho-D-ribosyl)imidazole-4-carboxamido]succinate + ADP + H+ + Phosphate | cytosol | 6.3.2.6 | WP_006614500.1 or WP_028162544.1 | -